Path2Models BMID000000142473: Riboflavin metabolism
Organism: Amycolatopsis mediterranei S699
10 reactions and 11 genes.
The model assigns no subsystems; reactions are grouped by the KEGG pathway of their KEGG reaction, so a group may be only a fragment of its pathway. Arrows are two-way because the pipeline did not curate directions.

reaction | equation | compartment | EC | gene rule | PMID
ATP:FMN adenylyltransferase | H(+) + ATP + flavin mononucleotide ⇌ diphosphate(3-) + FAD | intracellular | 2.7.7.2 | AMES_2487 or AMES_6231 | -
GTP 7,8-8,9-dihydrolase (diphosphate-forming) | 3 H2O + GTP ⇌ 2 H(+) + diphosphate(3-) + formate + 2,5-diamino-4-hydroxy-6-(5-phosphonatoribosylamino)pyrimidine(3-) | intracellular | 3.5.4.25 | AMES_2745 or AMES_3302 or AMES_5193 or AMES_8217 | -
D-ribulose 5-phosphate formate-lyase (L-3,4-dihydroxybutan-2-one 4-phosphate-forming) | H(+) + 1-deoxy-L-glycero-tetrulose 4-phosphate + formate ⇌ D-ribulose 5-phosphate(2-) | intracellular | 4.1.99.12 | AMES_2745 | -
ATP:riboflavin 5'-phosphotransferase | H(+) + flavin mononucleotide + ADP ⇌ riboflavin + ATP | intracellular | 2.7.1.26 | AMES_2487 or AMES_6231 | -
6,7-Dimethyl-8-(1-D-ribityl)lumazine:6,7-dimethyl-8-(1-D-ribityl)lumazine 2,3-butanediyltransferase | H(+) + riboflavin + 5-amino-6-(D-ribitylamino)uracil ⇌ H(+) + 2 6,7-dimethyl-8-(1-D-ribityl)lumazine | intracellular | 2.5.1.9 | AMES_2744 | -
5-amino-6-(D-ribitylamino)uracil butanedionetransferase | H(+) + 6,7-dimethyl-8-(1-D-ribityl)lumazine + 2 H2O + phosphate ⇌ H(+) + 1-deoxy-L-glycero-tetrulose 4-phosphate + 5-amino-6-(D-ribitylamino)uracil | intracellular | 2.5.1.78, 2.5.1.9 | AMES_2746 | -
CTP:riboflavin 5'-phosphotransferase | H(+) + CDP + flavin mononucleotide ⇌ riboflavin + CTP(3-) | intracellular | 2.7.1.161 | AMES_2487 or AMES_6231 | -
FMNH2:NADP+ oxidoreductase | 2 H(+) + flavin mononucleotide + NADPH ⇌ FMNH2 + NADP(+) | intracellular | 1.5.1.-, 1.5.1.29, 1.5.1.38, 1.5.1.39 | AMES_1293 or AMES_8737 | -
R09083 | 5,6-dimethylbenzimidazole + H2O + D-erythrose 4-phosphate(2-) ⇌ FMNH2 + dioxygen | intracellular | 1.14.99.40 | AMES_6951 | -
FMNH2:NAD+ oxidoreductase | 2 H(+) + NADH(2-) + flavin mononucleotide ⇌ FMNH2 + NAD(+) | intracellular | 1.5.1.-, 1.5.1.29, 1.5.1.39, 1.5.1.41, 1.5.1.42 | AMES_1293 or AMES_8737 | -

Genes: AMES_2745, AMES_2487, AMES_6231, AMES_3302, AMES_5193, AMES_8217, AMES_2746, AMES_2744, AMES_1293, AMES_8737, AMES_6951